Diaphorobacter-nitroreducens (paromita98/RECONSTRUCTION-OF-GENOME-SCALE-METABOLIC-MODEL): ubiquinol-8 biosynthesis (eukaryotic)
Organism: Diaphorobacter nitroreducens
13 reactions and 4 genes.

1. S-adenosyl-L-methionine:3-hexaprenyl-4,5-dihydroxylate O-methyltransferase (rxn03224_c0), EC 2.1.1.114
   S-Adenosyl-L-methionine + 3-Hexaprenyl-4,5-dihydroxybenzoate ⇌ H+ + S-Adenosyl-homocysteine + 3-Hexaprenyl-4-hydroxy-5-methoxybenzoate  (cytosol)
   Genes: NZ_CP016278_1_1543076_1542372

2. S-adenosyl-L-methionine:2-nonaprenyl-3-methyl-5-hydroxy-6-methoxy-1,4-benzoquinone 3-O-methyltransferase (rxn05003_c0), EC 2.1.1.64
   S-Adenosyl-L-methionine + 3-Demethylubiquinone-9 ⇌ S-Adenosyl-homocysteine + Ubiquinone-9  (cytosol)
   Genes: NZ_CP016278_1_1543061_1542366

3. 5-demethylubiquinone-8 methyltransferase (rxn08353_c0), EC 2.1.1.64
   S-Adenosyl-L-methionine + 2-Octaprenyl-3-methyl-5-hydroxy-6-methoxy-1,4-benzoquinol ⇌ H+ + S-Adenosyl-homocysteine + Ubiquinol-8  (cytosol)
   Genes: NZ_CP016278_1_1543061_1542366

4. 3-demethylubiquinone-9 3-o-methyltransferase (rxn11946_c0), EC 2.1.1.64
   S-Adenosyl-L-methionine + 2-Octaprenyl-3-methyl-5-hydroxy-6-methoxy-1,4-benzoquinone ⇌ H+ + S-Adenosyl-homocysteine + Ubiquinone-8  (cytosol)
   Genes: NZ_CP016278_1_1543061_1542366

5. S-adenosyl-L-methionine:2-hexaprenyl-3-methyl-5-hydroxy-6-methoxy-1,4-benzoquinone 3-O-methyltransferase (rxn13186_c0), EC 2.1.1.114
   S-Adenosyl-L-methionine + 2-Hexaprenyl-3-methyl-5-hydroxy-6-methoxy-1,4-benzoquinone ⇌ S-Adenosyl-homocysteine + Ubiquinone-6  (cytosol)
   Genes: NZ_CP016278_1_1543076_1542372

6. S-adenosyl-L-methionine:3-Polyprenyl-4,5-dihydroxylate5-O-methyltransferase (rxn14042_c0), EC 2.1.1.114
   S-Adenosyl-L-methionine + 3-Polyprenyl-4,5-dihydroxybenzoate ⇌ H+ + S-Adenosyl-homocysteine + 3-Polyprenyl-4-hydroxy-5-methoxybenzoate  (cytosol)
   Genes: NZ_CP016278_1_1543076_1542372

7. R08781 (rxn15785_c0), EC 2.1.1.64
   S-Adenosyl-L-methionine + 2-Polyprenyl-3-methyl-5-hydroxy-6-methoxy-1,4-benzoquinone ⇌ H+ + S-Adenosyl-homocysteine + Q  (cytosol)
   Genes: NZ_CP016278_1_1543061_1542366

8. rxn03391 (rxn03391_c0), EC 2.1.1.201
   S-Adenosyl-L-methionine + 2-Hexaprenyl-6-methoxy-1,4-benzoquinone → H+ + S-Adenosyl-homocysteine + 2-Hexaprenyl-3-methyl-6-methoxy-1,4-benzoquinone  (cytosol)
   Genes: NZ_CP016278_1_2344291_2343566

9. rxn03397_c0, EC 2.1.1.201
   S-Adenosyl-L-methionine + 2-Octaprenyl-6-methoxy-1,4-benzoquinone → H+ + S-Adenosyl-homocysteine + 2-Octaprenyl-3-methyl-6-methoxy-1,4-benzoquinone  (cytosol)
   Genes: NZ_CP016278_1_2344291_2343566

10. rxn03894 (rxn03894_c0), EC 2.5.1.39
   4-Hydroxybenzoate + all-trans-Hexaprenyl diphosphate → PPi + H+ + 3-Hexaprenyl-4-hydroxybenzoate  (cytosol)
   Genes: NZ_CP016278_1_2859521_2858607

11. solanesyl-diphosphate:4-hydroxybenzoate nonaprenyltransferase (rxn05034_c0), EC 2.5.1.39
   4-Hydroxybenzoate + Solanesyl diphosphate → PPi + H+ + Nonaprenyl-4-hydroxybenzoate  (cytosol)
   Genes: NZ_CP016278_1_2859521_2858607

12. 2-Octaprenyl-6-methoxy-benzoquinol methylase (rxn09039_c0), EC 2.1.1.201
   S-Adenosyl-L-methionine + 2-Octaprenyl-6-methoxy-1,4-benzoquinol → H+ + S-Adenosyl-homocysteine + 2-Octaprenyl3-methyl-6-methoxy- 1,4-benzoquinol  (cytosol)
   Genes: NZ_CP016278_1_2344291_2343566

13. R08774 (rxn15783_c0), EC 2.1.1.201
   S-Adenosyl-L-methionine + 2-Polyprenyl-6-methoxy-1,4-benzoquinone → H+ + S-Adenosyl-homocysteine + 2-Polyprenyl-3-methyl-6-methoxy-1,4-benzoquinone  (cytosol)
   Genes: NZ_CP016278_1_2344291_2343566